Path2Models BMID000000142034: Fluorobenzoate degradation
Organism: Pseudomonas putida (strain W619)
11 reactions and 6 genes.
The model assigns no subsystems; reactions are grouped by the KEGG pathway of their KEGG reaction, so a group may be only a fragment of its pathway. Arrows are two-way because the pipeline did not curate directions.

reaction | equation | compartment | EC | gene rule | PMID
MNXR17853_i: 3-fluorocatechol:oxygen 1,2-oxidoreductase | 2 H(+) + 2-fluoromuconate ⇌ dioxygen + 3-fluorocatechol | intracellular | 1.13.11.1 | PputW619_2703 | -
MNXR60658_i: 3-fluorocyclohexadiene-cis,cis-1,2-diol-1-carboxylate:NAD+oxidoreductase (decarboxylating) | H(+) + NAD(+) + 3-Fluorocyclohexadiene-cis,cis-1,2-diol-1-carboxylate ⇌ H(+) + NADH(2-) + CO(2) + 3-fluorocatechol | intracellular | 1.3.1.25 | PputW619_2707 | -
MNXR60660_i: 4-fluorocyclohexadiene-cis,cis-1,2-diol-1-carboxylate:NAD+oxidoreductase (decarboxylating) | H(+) + NAD(+) + 4-Fluorocyclohexadiene-cis,cis-1,2-diol-1-carboxylate ⇌ H(+) + NADH(2-) + CO(2) + 4-Fluorocatechol | intracellular | 1.3.1.25 | PputW619_2707 | -
MNXR60659_i: 5-Fluorocyclohexadiene-cis,cis-1,2-diol-1-carboxylate:NAD+oxidoreductase (decarboxylating) | H(+) + NAD(+) + 5-Fluorocyclohexadiene-cis,cis-1,2-diol-1-carboxylate ⇌ H(+) + NADH(2-) + CO(2) + 4-Fluorocatechol | intracellular | 1.3.1.25 | PputW619_2707 | -
MNXR44384_i: 4-fluorocatechol:oxygen 1,2-oxidoreductase | 2 H(+) + 3-Fluoro-cis,cis-muconate ⇌ dioxygen + 4-Fluorocatechol | intracellular | 1.13.11.1 | PputW619_2703 | -
MNXR44379_i: 3-fluorobenzoate,NADH:oxygen oxidoreductase (1,2-hydroxylating) | H(+) + NADH(2-) + dioxygen + 3-fluorobenzoate ⇌ NAD(+) + 5-Fluorocyclohexadiene-cis,cis-1,2-diol-1-carboxylate | intracellular | 1.14.12.10 | PputW619_2708 or PputW619_2709 or PputW619_2710 | -
MNXR44380_i: 4-fluorobenzoate,NADH:oxygen oxidoreductase (1,2-hydroxylating) | H(+) + NADH(2-) + dioxygen + 4-fluorobenzoate ⇌ NAD(+) + 4-Fluorocyclohexadiene-cis,cis-1,2-diol-1-carboxylate | intracellular | 1.14.12.10 | PputW619_2708 or PputW619_2709 or PputW619_2710 | -
MNXR44376_i: 2-fluorobenzoate,NADH:oxygen oxidoreductase (1,2-hydroxylating) | H(+) + NADH(2-) + dioxygen + 2-fluorobenzoate ⇌ NAD(+) + 2-Fluorocyclohexadiene-cis,cis-1,2-diol-1-carboxylate | intracellular | 1.14.12.10 | PputW619_2708 or PputW619_2709 or PputW619_2710 | -
MNXR44377_i: 2-fluorobenzoate,NADH:oxygen oxidoreductase (1,2-hydroxylating) | H(+) + NADH(2-) + dioxygen + 2-fluorobenzoate ⇌ NAD(+) + 6-Fluorocyclohexadiene-cis,cis-1,2-diol-1-carboxylate | intracellular | 1.14.12.10 | PputW619_2708 or PputW619_2709 or PputW619_2710 | -
MNXR44378_i: 3-fluorobenzoate,NADH:oxygen oxidoreductase (1,2-hydroxylating) | H(+) + NADH(2-) + dioxygen + 3-fluorobenzoate ⇌ NAD(+) + 3-Fluorocyclohexadiene-cis,cis-1,2-diol-1-carboxylate | intracellular | 1.14.12.10 | PputW619_2708 or PputW619_2709 or PputW619_2710 | -
MNXR44385_i: 4-fluoromuconolactone lyase (decyclizing) | H(+) + 3-Fluoro-cis,cis-muconate ⇌ 4-Fluoromuconolactone | intracellular | 5.5.1.1 | PputW619_2705 | -